1247414.3 (emmamglass/PATHGENN): Biosynthesis of ansamycins
Organism: Neisseria gonorrhoeae NG-k51.05
3 reactions and 4 genes.
The model file names no subsystems; reactions are grouped by the subsystem or pathway that their identifiers have in BiGG, VMH, KEGG or MetaCyc, so a group may be only a fragment of its pathway.
Gene identifiers with a prefix, such as clb:Clo1100_3310, appear to be sequence matches in KEGG and can belong to other species.

1. rxn04448, EC 4.2.1.144
   AminoDHS => AHBA + H2O + H+  (cytosol)
   Genes: clb:Clo1100_3310 or ccz:CCALI_00632

2. 1-deoxy-1-imino-D-erythrose 4-phosphate synthase, EC 2.2.1.1
   ribose-5-phosphate + Aminofructose 6-phosphate <=> Iminoerythrose 4-phosphate + Sedoheptulose7-phosphate  (cytosol)
   Genes: ngo:NGO1028

3. R09854
   Isobutyryl-CoA + N-desmethyl-4,5-desepoxy-maytansinol <=> N-demethyl--4,5-desepoxy-ansamitocin P-3 + CoA  (cytosol)
   Genes: apre:CNX65_16235